blankName (saracardoso/Metabolic_Models): Omega-3 fatty acid metabolism
Organism: Homo sapiens
75 reactions and 53 genes.

1. MAR02472, EC 1.14.19.-
   H+ + linolenoyl-CoA + NADPH + O2 -> (6Z,9Z,12Z,15Z)-octadecatetraenoyl-CoA + 2 H2O + NADP+  (cytosol)
   Genes: FADS2 or FADS1 or FADS3 Closed in the default model.

2. MAR02475, EC 2.3.1.199
   (6Z,9Z,12Z,15Z)-octadecatetraenoyl-CoA + H+ + malonyl-CoA -> 3-keto-eicosa-8,11,14,17-all-cis-tetraenoyl-CoA + CO2 + CoA  (cytosol)
   Genes: ELOVL5 or ELOVL1 or ELOVL4 or ELOVL3 or ELOVL7 or ELOVL6 or ELOVL2
   Evidence: PMID 10970790, 10970790
   MetaNetX MNXR103792

3. MAR02478, EC 1.1.1.330
   3-keto-eicosa-8,11,14,17-all-cis-tetraenoyl-CoA + H+ + NADPH -> 3(S)-hydroxy-all-cis-8,11,14,17-eicosatetraenoyl-CoA + NADP+  (cytosol)
   Genes: HSD17B12
   Evidence: PMID 10970790, 10970790
   MetaNetX MNXR103794

4. MAR02480, EC 4.2.1.134
   3(S)-hydroxy-all-cis-8,11,14,17-eicosatetraenoyl-CoA -> eicosa-(2E,8Z,11Z,14Z,17Z)-pentaenoyl-CoA + H2O  (cytosol)
   Genes: HACD3 or HIGD2A or HACD1 or HACD4 or HACD2
   Evidence: PMID 10970790, 10970790
   MetaNetX MNXR103795

5. MAR02482, EC 1.3.1.93
   eicosa-(2E,8Z,11Z,14Z,17Z)-pentaenoyl-CoA + H+ + NADPH -> (8Z,11Z,14Z,17Z)-eicosatetraenoyl-CoA + NADP+  (cytosol)
   Genes: TECR or TECRL
   Evidence: PMID 10970790, 10970790
   MetaNetX MNXR103790

6. MAR02484, EC 1.14.19.-
   (8Z,11Z,14Z,17Z)-eicosatetraenoyl-CoA + H+ + NADPH + O2 -> (5Z,8Z,11Z,14Z,17Z)-eicosapentaenoyl-CoA + 2 H2O + NADP+  (cytosol)
   Genes: FADS2 or FADS1 or FADS3 Closed in the default model.

7. MAR02486, EC 2.3.1.199
   (5Z,8Z,11Z,14Z,17Z)-eicosapentaenoyl-CoA + H+ + malonyl-CoA -> 3-oxo-docosa-7,10,13,16,19-all-cis-pentaenoyl-CoA + CO2 + CoA  (cytosol)
   Genes: ELOVL5 or ELOVL1 or ELOVL4 or ELOVL3 or ELOVL7 or ELOVL6 or ELOVL2
   Evidence: PMID 10970790, 10970790
   MetaNetX MNXR103797

8. MAR02489, EC 1.1.1.330
   3-oxo-docosa-7,10,13,16,19-all-cis-pentaenoyl-CoA + H+ + NADPH -> 3(S)-hydroxy-docosa-7,10,13,16,19-all-cis-pentaenoyl-CoA + NADP+  (cytosol)
   Genes: HSD17B12
   Evidence: PMID 10970790, 10970790
   MetaNetX MNXR103798

9. MAR02491, EC 4.2.1.134
   3(S)-hydroxy-docosa-7,10,13,16,19-all-cis-pentaenoyl-CoA -> 2-trans-7,10,13,16,19-all-cis-docosahexaenoyl-CoA + H2O  (cytosol)
   Genes: HACD3 or HIGD2A or HACD1 or HACD4 or HACD2
   Evidence: PMID 10970790, 10970790
   MetaNetX MNXR103799

10. MAR02493, EC 1.3.1.93
   2-trans-7,10,13,16,19-all-cis-docosahexaenoyl-CoA + H+ + NADPH -> (7Z,10Z,13Z,16Z,19Z)-docosapentaenoyl-CoA + NADP+  (cytosol)
   Genes: TECR or TECRL
   Evidence: PMID 10970790, 10970790
   MetaNetX MNXR103796

11. MAR02495
   (7Z,10Z,13Z,16Z,19Z)-docosapentaenoyl-CoA + H+ + NADPH + O2 -> (4Z,7Z,10Z,13Z,16Z,19Z)-docosahexaenoyl-CoA + 2 H2O + NADP+  (cytosol) Closed in the default model.

12. MAR02497, EC 2.3.1.199
   (7Z,10Z,13Z,16Z,19Z)-docosapentaenoyl-CoA + H+ + malonyl-CoA -> 3-oxo-tetracosa-9,12,15,18,21-all-cis-pentaenoyl-CoA + CO2 + CoA  (cytosol)
   Genes: ELOVL5 or ELOVL1 or ELOVL4 or ELOVL3 or ELOVL7 or ELOVL6 or ELOVL2
   Evidence: PMID 10970790, 10970790
   MetaNetX MNXR103801

13. MAR02499, EC 1.1.1.330
   3-oxo-tetracosa-9,12,15,18,21-all-cis-pentaenoyl-CoA + H+ + NADPH -> 3(S)-hydroxy-tetracosa-9,12,15,18,21-all-cis-pentaenoyl-CoA + NADP+  (cytosol)
   Genes: HSD17B12
   Evidence: PMID 10970790, 10970790
   MetaNetX MNXR103802

14. MAR02501, EC 4.2.1.134
   3(S)-hydroxy-tetracosa-9,12,15,18,21-all-cis-pentaenoyl-CoA -> 2-trans-9,12,15,18,21-all-cis-tetracosahexaenoyl-CoA + H2O  (cytosol)
   Genes: HACD3 or HIGD2A or HACD1 or HACD4 or HACD2
   Evidence: PMID 10970790, 10970790
   MetaNetX MNXR103803

15. MAR02503, EC 1.3.1.93
   2-trans-9,12,15,18,21-all-cis-tetracosahexaenoyl-CoA + H+ + NADPH -> (9Z,12Z,15Z,18Z,21Z)-tetracosapentaenoyl-CoA + NADP+  (cytosol)
   Genes: TECR or TECRL
   Evidence: PMID 10970790, 10970790
   MetaNetX MNXR103800

16. MAR02505, EC 1.14.19.3
   (9Z,12Z,15Z,18Z,21Z)-tetracosapentaenoyl-CoA + H+ + NADH + O2 -> (6Z,9Z,12Z,15Z,18Z,21Z)-tetracosahexaenoyl-CoA + 2 H2O + NAD+  (cytosol)
   Genes: FADS2 or FADS1 or FADS3

17. MAR02515, EC 2.3.1.199
   (8Z,11Z,14Z,17Z)-eicosatetraenoyl-CoA + H+ + malonyl-CoA -> 3-oxo-docosa-10,13,16,19-all-cis-tetraenoyl-CoA + CO2 + CoA  (cytosol)
   Genes: ELOVL5 or ELOVL1 or ELOVL4 or ELOVL3 or ELOVL7 or ELOVL6 or ELOVL2
   Evidence: PMID 10970790, 10970790
   MetaNetX MNXR103821

18. MAR02516, EC 1.1.1.330
   3-oxo-docosa-10,13,16,19-all-cis-tetraenoyl-CoA + H+ + NADPH -> 3(S)-hydroxy-docosa-10,13,16,19-all-cis-tetraenoyl-CoA + NADP+  (cytosol)
   Genes: HSD17B12
   Evidence: PMID 10970790, 10970790
   MetaNetX MNXR103822

19. MAR02518, EC 4.2.1.134
   3(S)-hydroxy-docosa-10,13,16,19-all-cis-tetraenoyl-CoA -> H2O + trans,cis,cis,cis,cis-2,10,13,16,19-docosapentaenoyl-CoA  (cytosol)
   Genes: HACD3 or HIGD2A or HACD1 or HACD4 or HACD2
   Evidence: PMID 10970790, 10970790
   MetaNetX MNXR103823

20. MAR02520, EC 1.3.1.93
   H+ + NADPH + trans,cis,cis,cis,cis-2,10,13,16,19-docosapentaenoyl-CoA -> 10,13,16,19-docosatetraenoyl-CoA + NADP+  (cytosol)
   Genes: TECR or TECRL
   Evidence: PMID 10970790, 10970790
   MetaNetX MNXR103820

21. MAR02522, EC 2.3.1.199
   10,13,16,19-docosatetraenoyl-CoA + H+ + malonyl-CoA -> 3-oxo-tetracosa-12,15,18,21-all-cis-tetraenoyl-CoA + CO2 + CoA  (cytosol)
   Genes: ELOVL5 or ELOVL1 or ELOVL4 or ELOVL3 or ELOVL7 or ELOVL6 or ELOVL2
   Evidence: PMID 10970790, 10970790
   MetaNetX MNXR103825

22. MAR02524, EC 1.1.1.330
   3-oxo-tetracosa-12,15,18,21-all-cis-tetraenoyl-CoA + H+ + NADPH -> 3(S)-hydroxy-tetracosa-12,15,18,21-all-cis-tetraenoyl-CoA + NADP+  (cytosol)
   Genes: HSD17B12
   Evidence: PMID 10970790, 10970790
   MetaNetX MNXR103826

23. MAR02526, EC 4.2.1.134
   3(S)-hydroxy-tetracosa-12,15,18,21-all-cis-tetraenoyl-CoA -> H2O + trans,cis,cis,cis,cis-2,12,15,18,21-tetracosapentaenoyl-CoA  (cytosol)
   Genes: HACD3 or HIGD2A or HACD1 or HACD4 or HACD2
   Evidence: PMID 10970790, 10970790
   MetaNetX MNXR103827

24. MAR02528, EC 1.3.1.93
   H+ + NADPH + trans,cis,cis,cis,cis-2,12,15,18,21-tetracosapentaenoyl-CoA -> 12,15,18,21-tetracosatetraenoyl-CoA + NADP+  (cytosol)
   Genes: TECR or TECRL
   Evidence: PMID 10970790, 10970790
   MetaNetX MNXR103824

25. MAR02510, EC 1.3.3.6
   (6Z,9Z,12Z,15Z,18Z,21Z)-tetracosahexaenoyl-CoA + O2 -> delta2-THA-CoA + H2O2  (peroxisome)
   Genes: ACOX3 or ACOX1
   Evidence: PMID 11734209, 11734209

26. MAR02511, EC 4.2.1.17
   delta2-THA-CoA + H2O -> 3-hydroxy-THA-CoA  (peroxisome)
   Genes: HADHA and EHHADH and ECI1 and ECI2
   Evidence: PMID 11734209, 11734209

27. MAR02512, EC 1.1.1.35, 1.1.1.211
   3-hydroxy-THA-CoA + NAD+ -> 3-keto-THA-CoA + H+ + NADH  (peroxisome)
   Genes: ACAA1 and EHHADH and HSD17B4
   Evidence: PMID 11734209, 11734209

28. MAR02513, EC 2.3.1.16
   3-keto-THA-CoA + CoA -> (4Z,7Z,10Z,13Z,16Z,19Z)-docosahexaenoyl-CoA + acetyl-CoA  (peroxisome)
   Genes: ACAA1 and MYO5B
   Evidence: PMID 11734209, 11734209
   KEGG R07937

29. MAR02530, EC 2.3.1.199
   H+ + linolenoyl-CoA + malonyl-CoA -> 3-oxoeicosa-cis,cis,cis-11,14,17-trienoyl-CoA + CO2 + CoA  (cytosol)
   Genes: ELOVL5 or ELOVL1 or ELOVL4 or ELOVL3 or ELOVL7 or ELOVL6 or ELOVL2
   Evidence: PMID 10970790, 10970790
   MetaNetX MNXR103812

30. MAR02533, EC 1.1.1.330
   3-oxoeicosa-cis,cis,cis-11,14,17-trienoyl-CoA + H+ + NADPH -> (3S)-hydroxy-eicosa-cis,cis,cis-11,14,17-trienoyl-CoA + NADP+  (cytosol)
   Genes: HSD17B12
   Evidence: PMID 10970790, 10970790
   MetaNetX MNXR103813

31. MAR02535, EC 4.2.1.134
   (3S)-hydroxy-eicosa-cis,cis,cis-11,14,17-trienoyl-CoA -> H2O + trans,cis,cis,cis-2,11,14,17-eicosatetraenoyl-CoA  (cytosol)
   Genes: HACD3 or HIGD2A or HACD1 or HACD4 or HACD2
   Evidence: PMID 10970790, 10970790
   MetaNetX MNXR103814

32. MAR02537, EC 1.3.1.93
   H+ + NADPH + trans,cis,cis,cis-2,11,14,17-eicosatetraenoyl-CoA -> (11Z,14Z,17Z)-eicosatrienoyl-CoA + NADP+  (cytosol)
   Genes: TECR or TECRL
   Evidence: PMID 10970790, 10970790
   MetaNetX MNXR103815

33. MAR02540, EC 2.3.1.199
   (11Z,14Z,17Z)-eicosatrienoyl-CoA + H+ + malonyl-CoA -> 3-oxo-docosa-13,16,19-all-cis-trienoyl-CoA + CO2 + CoA  (cytosol)
   Genes: ELOVL5 or ELOVL1 or ELOVL4 or ELOVL3 or ELOVL7 or ELOVL6 or ELOVL2
   Evidence: PMID 10970790, 10970790
   MetaNetX MNXR103821

34. MAR02541, EC 1.1.1.330
   3-oxo-docosa-13,16,19-all-cis-trienoyl-CoA + H+ + NADPH -> 3(S)-hydroxy-docosa-13,16,19-all-cis-trienoyl-CoA + NADP+  (cytosol)
   Genes: HSD17B12
   Evidence: PMID 10970790, 10970790
   MetaNetX MNXR103822

35. MAR02542, EC 4.2.1.134
   3(S)-hydroxy-docosa-13,16,19-all-cis-trienoyl-CoA -> H2O + trans,cis,cis,cis-2,13,16,19-docosatetraenoyl-CoA  (cytosol)
   Genes: HACD3 or HIGD2A or HACD1 or HACD4 or HACD2
   Evidence: PMID 10970790, 10970790
   MetaNetX MNXR103823

36. MAR02543, EC 1.3.1.93
   H+ + NADPH + trans,cis,cis,cis-2,13,16,19-docosatetraenoyl-CoA -> 13,16,19-docosatrienoyl-CoA + NADP+  (cytosol)
   Genes: TECR or TECRL
   Evidence: PMID 10970790, 10970790
   MetaNetX MNXR103820

37. MAR02544, EC 1.13.11.34
   EPA + O2 -> 5(S)-HpEPE  (cytosol)
   Genes: ALOX5
   Evidence: PMID 10617998
   MetaNetX MNXR103921

38. MAR02545
   5(S)-HEPE + H2O <-> 5(S)-HpEPE + 2 H+  (cytosol)
   Evidence: PMID 6330066
   MetaNetX MNXR103927

39. MAR02549
   5(S)-HpEPE <-> H2O + leukotriene A5  (cytosol)
   Evidence: PMID 8847485
   MetaNetX MNXR103922

40. MAR02550
   H2O + leukotriene A5 -> 5,12-dihydroxy-(6E)-LTB5  (cytosol)
   Evidence: PMID 8847485
   MetaNetX MNXR103926

41. MAR02551, EC 3.3.2.6
   H2O + leukotriene A5 <-> leukotriene B5  (cytosol)
   Genes: LTA4H
   Evidence: PMID 6330066, 6096400
   MetaNetX MNXR103925

42. MAR02553, EC 1.14.13.30
   H+ + leukotriene B5 + NADPH + O2 -> 20-hydroxy-LTB5 + H2O + NADP+  (cytosol)
   Genes: CYP4F11 or CYP4F22 or CYP4F2 or CYP4F8 or CYP4F3
   Evidence: PMID 8847485
   MetaNetX MNXR103937

43. MAR02552, EC 4.4.1.20
   GSH + leukotriene A5 <-> leukotriene C5  (cytosol)
   Genes: LTC4S
   Evidence: PMID 6096400, 6330066
   MetaNetX MNXR103929

44. MAR02556, EC 2.3.2.2
   H2O + leukotriene C5 <-> glutamate + leukotriene D5  (cytosol)
   Genes: GGT5 or GGT1 or GGTLC2 or GGT7 or GGT2P or GGT6 or GGTLC3
   Evidence: PMID 6096400, 6330066
   MetaNetX MNXR103928

45. MAR02546, EC 1.1.1.184
   5(S)-HEPE + NADP+ <-> 5-oxo-EPE + H+ + NADPH  (cytosol)
   Genes: DHRS4 or CBR1 or CBR3
   Evidence: PMID 8847485
   MetaNetX MNXR103935

46. MAR02548, EC 1.1.1.184
   5(S)-HEPE + NADP+ <-> 5-oxo-EPE + H+ + NADPH  (peroxisome)
   Genes: DHRS4 or CBR1 or CBR3
   Evidence: PMID 8847485
   MetaNetX MNXR103935

47. MAR02555, EC 1.14.13.30
   H+ + leukotriene B5 + NADPH + O2 -> 20-hydroxy-LTB5 + H2O + NADP+  (endoplasmic reticulum)
   Genes: CYP4F11 or CYP4F22 or CYP4F2 or CYP4F8 or CYP4F3
   Evidence: PMID 8847485
   MetaNetX MNXR103937

48. MAR02557, EC 1.14.99.1
   EPA + O2 -> 15(R)-HpEPE  (cytosol)
   Genes: PTGS2 or PTGS1
   Evidence: PMID 11034610
   MetaNetX MNXR103923

49. MAR02558
   15(R)-HpEPE -> 15(S)-HpEPE  (cytosol) Closed in the default model.

50. MAR02560
   15(R)-HEPE + H2O <-> 15(R)-HpEPE + 2 H+  (cytosol)

51. MAR02559
   15(S)-HEPE + H2O -> 15(S)-HpEPE + 2 H+  (cytosol)
   Evidence: PMID 11034610
   MetaNetX MNXR103924 Closed in the default model.

52. MAR02561, EC 1.13.11.34
   15(R)-HEPE + O2 -> 5(S),6(S)-epoxy-15(R)-HEPE + H2O  (cytosol)
   Genes: ALOX5
   MetaNetX MNXR103931

53. MAR02562, EC 3.3.2.9, 3.3.2.10
   5(S),6(S)-epoxy-15(R)-HEPE + H2O -> 15-epi-lipoxin B5  (cytosol)
   Genes: EPHX2 or EPHX1
   Evidence: PMID 11034610
   MetaNetX MNXR103933

54. MAR02563, EC 3.3.2.9, 3.3.2.10
   5(S),6(S)-epoxy-15(R)-HEPE + H2O -> 15-epi-lipoxin A5  (cytosol)
   Genes: EPHX2 or EPHX1
   Evidence: PMID 11034610
   MetaNetX MNXR103934

55. MAR02565, EC 1.13.11.34
   EPA + O2 -> 5(S)-HpEPE  (nucleus)
   Genes: ALOX5
   Evidence: PMID 10617998
   MetaNetX MNXR103921

56. MAR02566, EC 1.14.99.1
   EPA + O2 -> 15(R)-HpEPE  (nucleus)
   Genes: PTGS2 or PTGS1
   Evidence: PMID 11034610
   MetaNetX MNXR103923

57. MAR02567
   15(R)-HEPE + H2O <-> 15(R)-HpEPE + 2 H+  (nucleus)

58. MAR02568, EC 1.13.11.34
   15(R)-HEPE + O2 -> 5(S),6(S)-epoxy-15(R)-HEPE + H2O  (nucleus)
   Genes: ALOX5
   Evidence: PMID 11034610
   MetaNetX MNXR103931

59. MAR02570, EC 1.14.99.1
   EPA + O2 -> 15(R)-HpEPE  (endoplasmic reticulum)
   Genes: PTGS2 or PTGS1
   Evidence: PMID 11034610
   MetaNetX MNXR103923

60. MAR02571
   15(R)-HEPE + H2O <-> 15(R)-HpEPE + 2 H+  (endoplasmic reticulum)

61. MAR02572, EC 1.13.11.34
   15(R)-HEPE + O2 -> 5(S),6(S)-epoxy-15(R)-HEPE + H2O  (endoplasmic reticulum)
   Genes: ALOX5
   Evidence: PMID 11034610
   MetaNetX MNXR103931

62. MAR02573, EC 3.3.2.9, 3.3.2.10
   5(S),6(S)-epoxy-15(R)-HEPE + H2O -> 15-epi-lipoxin A5  (endoplasmic reticulum)
   Genes: EPHX2 or EPHX1
   Evidence: PMID 11034610
   MetaNetX MNXR103934

63. MAR02574, EC 3.3.2.9, 3.3.2.10
   5(S),6(S)-epoxy-15(R)-HEPE + H2O -> 15-epi-lipoxin B5  (endoplasmic reticulum)
   Genes: EPHX2 or EPHX1
   Evidence: PMID 11034610
   MetaNetX MNXR103933

64. MAR02576, EC 1.14.99.1
   EPA + O2 -> 15(R)-HpEPE  (peroxisome)
   Genes: PTGS2 or PTGS1
   Evidence: PMID 11034610
   MetaNetX MNXR103923

65. MAR02577
   15(R)-HEPE + H2O <-> 15(R)-HpEPE + 2 H+  (peroxisome)

66. MAR02578, EC 1.13.11.34
   15(R)-HEPE + O2 -> 5(S),6(S)-epoxy-15(R)-HEPE + H2O  (peroxisome)
   Genes: ALOX5
   MetaNetX MNXR103931

67. MAR02579, EC 3.3.2.9, 3.3.2.10
   5(S),6(S)-epoxy-15(R)-HEPE + H2O -> 15-epi-lipoxin A5  (peroxisome)
   Genes: EPHX2 or EPHX1
   Evidence: PMID 11034610
   MetaNetX MNXR103934

68. MAR02580, EC 3.3.2.9, 3.3.2.10
   5(S),6(S)-epoxy-15(R)-HEPE + H2O -> 15-epi-lipoxin B5  (peroxisome)
   Genes: EPHX2 or EPHX1
   Evidence: PMID 11034610
   MetaNetX MNXR103933

69. MAR02581, EC 1.14.99.1
   EPA + H+ + NADPH + 2 O2 -> H2O + NADP+ + PGH3  (cytosol)
   Genes: PTGS2 or PTGS1 or TBCB Closed in the default model.

70. MAR02583, EC 5.3.99.3
   PGH3 -> prostaglandin E3  (cytosol)
   Genes: PTGES3 or PTGES2 or PTGES
   Evidence: PMID 12234478
   MetaNetX MNXR103930 Closed in the default model.

71. MAR02582, EC 1.14.99.1
   EPA + H+ + NADPH + 2 O2 -> H2O + NADP+ + PGH3  (nucleus)
   Genes: PTGS2 or PTGS1 or TBCB Closed in the default model.

72. MAR02584, EC 5.3.99.3
   PGH3 -> prostaglandin E3  (nucleus)
   Genes: PTGES3 or PTGES2 or PTGES
   Evidence: PMID 12234478
   MetaNetX MNXR103930 Closed in the default model.

73. MAR02586, EC 1.13.11.34
   (18R)-HEPE + O2 -> 5,6-epoxy,(18R)-HEPE + H2O  (cytosol)
   Genes: ALOX5
   MetaNetX MNXR103936

74. MAR02587
   5,12,18R-TriHEPE <-> 5,6-epoxy,(18R)-HEPE + H2O  (cytosol)
   Evidence: PMID 11034610
   MetaNetX MNXR103932

75. MAR02588, EC 1.13.11.34
   (18R)-hydroxy-(5Z,8Z,11Z,14Z,16E)-eicosapentaenoic acid + O2 <-> 5,6-epoxy,(18R)-HEPE + H2O  (cytosol)
   Genes: ALOX5
   Evidence: PMID 11034610
   MetaNetX MNXR103936

Genes: FADS2, FADS1, FADS3, ELOVL5, ELOVL1, ELOVL4, ELOVL3, ELOVL7, ELOVL6, ELOVL2, HSD17B12, HACD3, HIGD2A, HACD1, HACD4, HACD2, TECR, TECRL, ACOX3, ACOX1, HADHA, EHHADH, ECI1, ECI2, ACAA1, HSD17B4, MYO5B, ALOX5, DHRS4, CBR1, CBR3, LTA4H, LTC4S, CYP4F11, CYP4F22, CYP4F2, CYP4F8, CYP4F3, GGT5, GGT1, GGTLC2, GGT7, GGT2P, GGT6, GGTLC3, PTGS2, PTGS1, EPHX2, EPHX1, TBCB, PTGES3, PTGES2, PTGES